A KEGG organism pathway
Organism: Campylobacter jejuni subsp. jejuni 00-1597 (Prokaryotes > Bacteria > Campylobacterota > Campylobacter)
Derived from the reference map by orthology, which does not show that the pathway is active here.

[Genes]
PJ17_00140: recombinase RecJ [K07462; EC 3.1.-.-]
PJ17_05500: single-stranded DNA-binding protein [K03111]
PJ17_06445: recombinase RecR [K06187]
PJ17_08815: recombinase RecA [K03553]
ruvA (PJ17_03880): ATP-dependent DNA helicase RuvA [K03550]
PJ17_07205: ATP-dependent DNA helicase RuvB [K03551; EC 5.6.2.4]
PJ17_09090: Holliday junction resolvase [K01159; EC 3.1.21.10]
PJ17_02280: ATP-dependent DNA helicase RecG [K03655; EC 5.6.2.4]
PJ17_07750: recombinase RecB [K03582; EC 3.1.11.5]
PJ17_03480: DNA polymerase III subunit alpha [K02337; EC 2.7.7.7]
PJ17_00010: DNA polymerase III subunit beta [K02338; EC 2.7.7.7]
PJ17_05915: DNA polymerase III subunit gamma/tau [K02343; EC 2.7.7.7]
PJ17_03050: DNA polymerase III subunit delta [K02340; EC 2.7.7.7]
PJ17_02830: DNA polymerase III subunit delta' [K02341; EC 2.7.7.7]
PJ17_02220: DNA polymerase III subunit epsilon [K02342; EC 2.7.7.7]
PJ17_06645: 3'-5' exonuclease [K02342; EC 2.7.7.7]
PJ17_03310: primosome assembly protein PriA [K04066; EC 5.6.2.4]

This pathway is Homologous recombination - Campylobacter jejuni subsp. jejuni 00-1597.
KEGG pathway cjl03440
Class: Genetic Information Processing > Replication and repair
